Pathway: Porphyrin metabolism - Streptococcus parasanguinis FW213
KEGG pathway scf00860
Organism: Streptococcus parasanguinis FW213 (Prokaryotes > Bacteria > Bacilli > Streptococcus)
Projected from a reference pathway through KEGG orthologs, so not all of it need apply to this organism.
Class: Metabolism > Metabolism of cofactors and vitamins

[Reactions]
  Uroporphyrinogen III => Coproporphyrinogen III. Uroporphyrinogen III <=> Coproporphyrinogen III + 4 CO2 (R03197, EC 4.1.1.37). Catalysed by uroporphyrinogen decarboxylase: Spaf_0375.
  Protoporphyrin => Heme. Protoporphyrin + Fe2+ <=> Heme + 2 H+ (R00310, EC 4.98.1.1). Catalysed by protoporphyrin/coproporphyrin ferrochelatase: hemH (Spaf_1748).
  Coproporphyrin III => Fe-coproporphyrin III. Fe-coproporphyrin III + 2 H+ <=> Coproporphyrin III + Fe2+ (R11329, EC 4.99.1.9). Catalysed by protoporphyrin/coproporphyrin ferrochelatase: hemH.
  Uroporphyrinogen I => Coproporphyrinogen I. Uroporphyrinogen I <=> Coproporphyrinogen I + 4 CO2 (R04972, EC 4.1.1.37). Catalysed by uroporphyrinogen decarboxylase: Spaf_0375.
